One subsystem of Path2Models BMID000000142143, a genome-scale metabolic model of Chlamydia trachomatis L2/25667R: 26 reactions and 42 genes.
The model assigns no subsystems; reactions are grouped by the KEGG pathway of their KEGG reaction, so a group may be only a fragment of its pathway. Arrows are two-way because the pipeline did not curate directions.

1. 10-Formyltetrahydrofolate:L-methionyl-tRNA N-formyltransferase, EC 2.1.2.9
   (6S)-5,6,7,8-tetrahydrofolate + N-formylmethionyl-tRNA(fMet) ⇌ 10-formyltetrahydrofolate(2-) + Met-tRNA(Met)  (intracellular)
   Genes: L225667R_00559

2. L-Methionine:tRNAMet ligase (AMP-forming), EC 6.1.1.10
   H(+) + diphosphate(3-) + AMP + Met-tRNA(Met) ⇌ ATP + L-methionine zwitterion + tRNA(Met)  (intracellular)
   Genes: L225667R_00034 or MetaCyc_GJU4_33_MONOMER

3. L-Cysteine:tRNA(Cys) ligase (AMP-forming), EC 6.1.1.16
   H(+) + ATP + L-cysteine zwitterion + tRNA(Cys) ⇌ diphosphate(3-) + AMP + L-cysteinyl-tRNA(Cys)  (intracellular)
   Genes: L225667R_00832 or MetaCyc_GJU4_831_MONOMER

4. L-glutamate:tRNA(Glu) ligase (AMP-forming), EC 6.1.1.17, 6.1.1.24
   ATP + L-glutamate + tRNA(Glu) ⇌ diphosphate(3-) + AMP + L-glutamyl-tRNA(Glu)  (intracellular)
   Genes: L225667R_00467 or MetaCyc_GJU4_472_MONOMER

5. Glu-tRNA(Gln):L-glutamine amido-ligase(ADP-forming), EC 6.3.5.7
   H2O + ATP + L-glutamine zwitterion + L-glutamyl-tRNA(Glu) ⇌ 2 H(+) + ADP + L-glutamate + Gln-tRNA(Gln) + phosphate  (intracellular)
   Genes: L225667R_00003 or L225667R_00004 or L225667R_00005 or MetaCyc_GJU4_3_MONOMER

6. L-Glutamine:tRNA(Gln) ligase (AMP-forming), EC 6.1.1.18
   H(+) + diphosphate(3-) + AMP + Gln-tRNA(Gln) ⇌ ATP + L-glutamine zwitterion + tRNA(Gln)  (intracellular)

7. Asp-tRNA(Asn):L-glutamine amido-ligase (ADP-forming), EC 6.3.5.6
   H2O + ATP + L-glutamine zwitterion + L-aspartyl-tRNA(Asn) ⇌ 2 H(+) + ADP + L-glutamate + Asn-tRNA(Asn) + phosphate  (intracellular)
   Genes: L225667R_00003 or L225667R_00004 or L225667R_00005 or MetaCyc_GJU4_3_MONOMER

8. L-Asparagine:tRNA(Asn) ligase (AMP-forming), EC 6.1.1.22
   H(+) + diphosphate(3-) + AMP + Asn-tRNA(Asn) ⇌ L-asparagine zwitterion + ATP + tRNA(Asn)  (intracellular)

9. L-Aspartate:tRNAAsp ligase (AMP-forming), EC 6.1.1.-, 6.1.1.23
   ATP + L-aspartate(1-) + tRNA(Asn) ⇌ diphosphate(3-) + AMP + L-aspartyl-tRNA(Asn)  (intracellular)

10. L-Aspartate:tRNA(Asp) ligase (AMP-forming), EC 6.1.1.12, 6.1.1.23
   ATP + L-aspartate(1-) + tRNA(Asp) ⇌ diphosphate(3-) + AMP + L-aspartyl-tRNA(Asn)  (intracellular)
   Genes: L225667R_00572 or MetaCyc_GJU4_573_MONOMER

11. L-Isoleucine:tRNA(Ile) ligase (AMP-forming), EC 6.1.1.5
   H(+) + diphosphate(3-) + AMP + L-isoleucyl-tRNA(Ile) ⇌ L-isoleucine zwitterion + ATP + tRNA(Ile)  (intracellular)
   Genes: L225667R_00021

12. L-Histidine:tRNA(His) ligase (AMP-forming), EC 6.1.1.21
   H(+) + diphosphate(3-) + AMP + L-histidyl-tRNA(His) ⇌ L-histidine zwitterion + ATP + tRNA(His)  (intracellular)
   Genes: L225667R_00573 or MetaCyc_GJU4_574_MONOMER

13. L-Phenylalanine:tRNA(Ala) ligase (AMP-forming), EC 6.1.1.20
   H(+) + diphosphate(3-) + AMP + L-phenylalanyl-tRNA(Phe) ⇌ ATP + tRNA(Phe) + L-phenylalanine  (intracellular)
   Genes: L225667R_00500 or L225667R_00890 or MetaCyc_GJU4_505_MONOMER or MetaCyc_GJU4_890_MONOMER

14. L-Arginine:tRNA(Arg) ligase (AMP-forming), EC 6.1.1.19
   2 H(+) + diphosphate(3-) + AMP + Arg-tRNA(Arg) ⇌ ATP + L-argininium(1+) + tRNA(Arg)  (intracellular)
   Genes: L225667R_00476 or MetaCyc_GJU4_481_MONOMER

15. glycine:tRNA(Gly) ligase (AMP-forming), EC 6.1.1.14
   H(+) + diphosphate(3-) + AMP + glycyl-tRNA(Gly) ⇌ glycine + ATP + tRNA(Gly)  (intracellular)
   Genes: L225667R_00845 or MetaCyc_GJU4_846_MONOMER

16. L-Serine:tRNA(Ser) ligase (AMP-forming), EC 6.1.1.11
   H(+) + diphosphate(3-) + AMP + L-seryl-tRNA(Ser) ⇌ ATP + L-serine + tRNA(Ser)  (intracellular)
   Genes: L225667R_00771 or MetaCyc_GJU4_770_MONOMER

17. L-serine:tRNASec ligase (AMP-forming), EC 6.1.1.11
   H(+) + ATP + L-serine + tRNA(Sec) ⇌ diphosphate(3-) + AMP + L-seryl-tRNA(Sec)  (intracellular)
   Genes: L225667R_00771 or MetaCyc_GJU4_770_MONOMER

18. L-Valine:tRNAVal ligase (AMP-forming), EC 6.1.1.9
   H(+) + diphosphate(3-) + AMP + L-valyl-tRNA(Val) ⇌ L-valine zwitterion + ATP + tRNA(Val)  (intracellular)
   Genes: L225667R_00308 or MetaCyc_GJU4_316_MONOMER

19. L-Alanine:tRNA(Ala) ligase (AMP-forming), EC 6.1.1.7
   H(+) + diphosphate(3-) + AMP + Ala-tRNA(Ala) ⇌ ATP + L-alanine zwitterion + tRNA(Ala)  (intracellular)
   Genes: L225667R_00795 or MetaCyc_GJU4_794_MONOMER

20. L-Lysine:tRNALys ligase (AMP-forming), EC 6.1.1.6
   H(+) + ATP + L-lysinium(1+) + MNXM95609 ⇌ diphosphate(3-) + AMP + L-lysyl-tRNA(Lys)  (intracellular)
   Genes: L225667R_00831 or MetaCyc_GJU4_830_MONOMER

21. L-Leucine:tRNA(Leu) ligase (AMP-forming), EC 6.1.1.4
   H(+) + diphosphate(3-) + AMP + Leu-tRNA(Leu) ⇌ L-leucine zwitterion + ATP + tRNA(Leu)  (intracellular)
   Genes: L225667R_00213 or MetaCyc_GJU4_220_MONOMER

22. L-Threonine:tRNA(Thr) ligase (AMP-forming), EC 6.1.1.3
   H(+) + diphosphate(3-) + AMP + L-threonyl-tRNA(Thr) ⇌ L-threonine zwitterion + ATP + tRNA(Thr)  (intracellular)
   Genes: L225667R_00611 or MetaCyc_GJU4_612_MONOMER

23. L-Tryptophan -tRNA(Trp) ligase (AMP-forming), EC 6.1.1.2
   H(+) + diphosphate(3-) + AMP + L-tryptophyl-tRNA(Trp) ⇌ ATP + tRNA(Trp) + L-tryptophan zwitterion  (intracellular)
   Genes: L225667R_00615 or MetaCyc_GJU4_616_MONOMER

24. L-Tyrosine:tRNA(Tyr) ligase (AMP-forming), EC 6.1.1.1
   H(+) + diphosphate(3-) + AMP + L-tyrosyl-tRNA(Tyr) ⇌ ATP + L-tyrosine zwitterion + tRNA(Tyr)  (intracellular)
   Genes: L225667R_00065 or MetaCyc_GJU4_66_MONOMER

25. L-proline:tRNA(Pro) ligase (AMP-forming), EC 6.1.1.15
   H(+) + diphosphate(3-) + AMP + L-prolyl-tRNA(Pro) ⇌ L-proline + ATP + tRNA(Pro)  (intracellular)
   Genes: L225667R_00409 or MetaCyc_GJU4_415_MONOMER

26. L-Glutamate:tRNA(Gln) ligase (AMP-forming), EC 6.1.1.24
   H(+) + ATP + tRNA(Gln) + L-glutamate ⇌ diphosphate(3-) + AMP + L-glutamyl-tRNA(Glu)  (intracellular)
   Genes: MetaCyc_GJU4_472_MONOMER

Subsystem: Aminoacyl-tRNA biosynthesis